De Novo Triacylglycerol Biosynthesis TG(14:0/20:0/22:6(4Z,7Z,10Z,13Z,16Z,19Z)) (SMP0088211, PW089230)

Organism: Rattus norvegicus
Category: Metabolite Pathway / Metabolic
Propagated by homology from SMP0016328

Summary:
A triglyceride (TG, triacylglycerol, TAG, or triacylglyceride) is an ester derived from glycerol and three fatty acids. Triglycerides are the main constituents of body fat in humans and other animals, as well as vegetable fat. They are also present in the blood to enable the bidirectional transference of adipose fat and blood glucose from the liver, and are a major component of human skin oils (Wikipedia). De novo biosynthesis of triglycerides is also known as the phosphatidic acid pathway, and it is mainly associated with the liver and adipose tissue. All membrane-localized enzymes are coloured dark green in the image. First, dihydroxyacetone phosphate (or glycerone phosphate) from glycolysis is used by the cytosolic enzyme glycerol-3-phosphate dehydrogenase [NAD(+)] to synthesize sn-glycerol 3-phosphate. Second, the mitochondrial outer membrane enzyme glycerol-3-phosphate acyltransferase esterifies an acyl-group to the sn-1 position of sn-glycerol 3-phosphate to form 1-acyl-sn-glycerol 3-phosphate (lysophosphatidic acid or LPA). The next three steps are localized to the endoplasmic reticulum membrane. The enzyme 1-acyl-sn-glycerol-3-phosphate acyltransferase converts LPA into phosphatidic acid (1,2-diacyl-sn-glycerol 3-phosphate) by esterifying an acyl-group to the sn-2 position of the glycerol backbone. Next, magnesium-dependent phosphatidate phosphatase catalyzes the conversion of phosphatidic acid into diacylglycerol. Last, the enzyme diacylglycerol O-acyltransferase synthesizes triacylglycerol from diacylglycerol and a fatty acyl-CoA.

Proteins:
Glycerol-3-phosphate dehydrogenase [NAD(+)] (Gpd1l, D3ZAP9); Glycerol-3-phosphate acyltransferase 2, mitochondrial (Gpat2, D3ZI76); 1-acylglycerol-3-phosphate O-acyltransferase 1; Lipin 2; Diacylglycerol O-acyltransferase 1 (Dgat1, Q9ERM3)

Metabolites:
Coenzyme A; DG(14:0/20:0/0:0); Dihydroxyacetone phosphate; Docosahexaenoyl-CoA; Eicosanoyl-CoA; Glycerol 3-phosphate; Hydrogen Ion; LPA(14:0/0:0); NAD; NADH; PA(14:0/20:0); Phosphate; TG(14:0/20:0/22:6(4Z,7Z,10Z,13Z,16Z,19Z)); Tetradecanoyl-CoA; Water

Steps:
1. NADH + Dihydroxyacetone phosphate + Hydrogen Ion => NAD + Glycerol 3-phosphate; catalyst: Glycerol-3-phosphate dehydrogenase [NAD(+)], cytoplasmic (Gpd1l)
2. Tetradecanoyl-CoA + Glycerol 3-phosphate => Coenzyme A + LPA(14:0/0:0); catalyst: Glycerol-3-phosphate acyltransferase 2, mitochondrial (Gpat2)
3. Transport: LPA(14:0/0:0) [Mitochondrial Outer Membrane] => LPA(14:0/0:0) [Endoplasmic Reticulum Membrane]
4. Eicosanoyl-CoA + LPA(14:0/0:0) => Coenzyme A + PA(14:0/20:0); catalyst: 1-acylglycerol-3-phosphate O-acyltransferase 1
5. PA(14:0/20:0) + Water => DG(14:0/20:0/0:0) + Phosphate; catalyst: Lipin 2
6. Docosahexaenoyl-CoA + DG(14:0/20:0/0:0) => Coenzyme A + TG(14:0/20:0/22:6(4Z,7Z,10Z,13Z,16Z,19Z)); catalyst: Diacylglycerol O-acyltransferase (Dgat1)

Linked pathways:
Glycolysis via Dihydroxyacetone phosphate

References:
PMID 15057822, PMID 22673903